Carbon metabolism - Macrococcus equipercicus
KEGG pathway mequ01200
Organism: Macrococcus equipercicus (Prokaryotes > Bacteria > Bacilli > Macrococcus)
Projected from a reference pathway through KEGG orthologs, so not all of it need apply to this organism.
Only part of this genome's gene assignments is listed here.
Class: Pathway map

Pentose phosphate pathway (Pentose phosphate cycle) (module M00004, complete in this genome):
1. beta-D-Glucose 6-phosphate => D-Glucono-1,5-lactone 6-phosphate. beta-D-Glucose 6-phosphate + NADP+ <=> D-Glucono-1,5-lactone 6-phosphate + NADPH + H+ (R02736, EC 1.1.1.363, 1.1.1.49). Catalysed by glucose-6-phosphate 1-dehydrogenase: KFV11_06355. Alternatively: beta-D-Glucose 6-phosphate + NAD+ <=> D-Glucono-1,5-lactone 6-phosphate + NADH + H+ (R10907, EC 1.1.1.363). Catalysed by glucose-6-phosphate 1-dehydrogenase: KFV11_06355.
2. D-Glucono-1,5-lactone 6-phosphate => 6-Phospho-D-gluconate. D-Glucono-1,5-lactone 6-phosphate + H2O <=> 6-Phospho-D-gluconate (R02035, EC 3.1.1.31). Catalysed by 6-phosphogluconolactonase: KFV11_09450.
3. 6-Phospho-D-gluconate => D-Ribulose 5-phosphate. 6-Phospho-D-gluconate + NADP+ <=> D-Ribulose 5-phosphate + CO2 + NADPH + H+ (R01528, EC 1.1.1.44). Catalysed by 6-phosphogluconate dehydrogenase: gndA (KFV11_06370). Alternatively: 6-Phospho-D-gluconate + NAD+ <=> D-Ribulose 5-phosphate + CO2 + NADH + H+ (R10221, EC 1.1.1.343). Catalysed by 6-phosphogluconate dehydrogenase: gndA.
4. D-Ribulose 5-phosphate <=> D-Xylulose 5-phosphate (R01529, EC 5.1.3.1). Catalysed by ribulose-phosphate 3-epimerase: KFV11_04505.
5. From the product of step 3: D-Ribulose 5-phosphate <=> D-Ribose 5-phosphate. D-Ribose 5-phosphate <=> D-Ribulose 5-phosphate (R01056, EC 5.3.1.6). Catalysed by ribose 5-phosphate isomerase B: rpiB (KFV11_10045).
6. D-Ribose 5-phosphate + D-Xylulose 5-phosphate <=> Sedoheptulose 7-phosphate + D-Glyceraldehyde 3-phosphate. Sedoheptulose 7-phosphate + D-Glyceraldehyde 3-phosphate <=> D-Ribose 5-phosphate + D-Xylulose 5-phosphate (R01641, EC 2.2.1.1). Catalysed by transketolase: tkt (KFV11_05540).
7. Sedoheptulose 7-phosphate + D-Glyceraldehyde 3-phosphate <=> D-Erythrose 4-phosphate + D-Fructose 6-phosphate (R08575, EC 2.2.1.2). Catalysed by transaldolase: KFV11_08275.
8. D-Erythrose 4-phosphate + D-Xylulose 5-phosphate <=> D-Fructose 6-phosphate + D-Glyceraldehyde 3-phosphate. D-Fructose 6-phosphate + D-Glyceraldehyde 3-phosphate <=> D-Erythrose 4-phosphate + D-Xylulose 5-phosphate (R01067, EC 2.2.1.1). Catalysed by transketolase: tkt.
9. D-Fructose 6-phosphate <=> alpha-D-Glucose 6-phosphate. alpha-D-Glucose 6-phosphate <=> D-Fructose 6-phosphate (R13199, EC 5.3.1.9). Catalysed by glucose-6-phosphate isomerase: KFV11_03445.
10. alpha-D-Glucose 6-phosphate <=> beta-D-Glucose 6-phosphate (R02739, EC 5.3.1.9). Catalysed by glucose-6-phosphate isomerase: KFV11_03445.

Glycolysis (Embden-Meyerhof pathway), glucose => pyruvate (module M00001, complete in this genome):
1. alpha-D-Glucose => alpha-D-Glucose 6-phosphate. ATP + alpha-D-Glucose <=> ADP + alpha-D-Glucose 6-phosphate (R01786, EC 2.7.1.2). Catalysed by glucokinase: KFV11_06600.
2. alpha-D-Glucose 6-phosphate <=> D-Fructose 6-phosphate. Reaction R13199 (KFV11_03445), as in step 9 of module M00004.
3. D-Fructose 6-phosphate => D-Fructose 1,6-bisphosphate. ATP + D-Fructose 6-phosphate <=> ADP + D-Fructose 1,6-bisphosphate (R00756, EC 2.7.1.11). Catalysed by 6-phosphofructokinase 1: pfkA (KFV11_07690).
4. D-Fructose 1,6-bisphosphate <=> Glycerone phosphate + D-Glyceraldehyde 3-phosphate (R01068, EC 4.1.2.13). Catalysed by fructose-bisphosphate aldolase, class II: KFV11_10100.
5. Glycerone phosphate <=> D-Glyceraldehyde 3-phosphate. D-Glyceraldehyde 3-phosphate <=> Glycerone phosphate (R01015, EC 5.3.1.1). Catalysed by triosephosphate isomerase (TIM): tpiA (KFV11_03090).
6. D-Glyceraldehyde 3-phosphate <=> 3-Phospho-D-glyceroyl phosphate. D-Glyceraldehyde 3-phosphate + Orthophosphate + NAD+ <=> 3-Phospho-D-glyceroyl phosphate + NADH + H+ (R01061, EC 1.2.1.12, 1.2.1.59). Catalysed by glyceraldehyde 3-phosphate dehydrogenase (phosphorylating): gap (KFV11_03080); glyceraldehyde-3-phosphate dehydrogenase (NAD(P)+) (phosphorylating): KFV11_07640. Alternatively: D-Glyceraldehyde 3-phosphate + Orthophosphate + NADP+ <=> 3-Phospho-D-glyceroyl phosphate + NADPH + H+ (R01063, EC 1.2.1.59). Catalysed by glyceraldehyde-3-phosphate dehydrogenase (NAD(P)+) (phosphorylating): KFV11_07640.
7. 3-Phospho-D-glyceroyl phosphate <=> 3-Phospho-D-glycerate. ATP + 3-Phospho-D-glycerate <=> ADP + 3-Phospho-D-glyceroyl phosphate (R01512, EC 2.7.2.3). Catalysed by phosphoglycerate kinase: KFV11_03085.
8. 3-Phospho-D-glycerate <=> 2-Phospho-D-glycerate. 2-Phospho-D-glycerate <=> 3-Phospho-D-glycerate (R01518, EC 5.4.2.11, 5.4.2.12). Catalysed by 2,3-bisphosphoglycerate-dependent phosphoglycerate mutase: KFV11_00410; 2,3-bisphosphoglycerate-independent phosphoglycerate mutase: gpmI (KFV11_03095).
9. 2-Phospho-D-glycerate <=> Phosphoenolpyruvate. 2-Phospho-D-glycerate <=> Phosphoenolpyruvate + H2O (R00658, EC 4.2.1.11). Catalysed by enolase 1/2/3: eno (KFV11_03100).
10. Phosphoenolpyruvate => Pyruvate. ATP + Pyruvate <=> ADP + Phosphoenolpyruvate (R00200, EC 2.7.1.40). Catalysed by pyruvate kinase: pyk (KFV11_07685).

Citrate cycle, second carbon oxidation, 2-oxoglutarate => oxaloacetate (module M00011, complete in this genome):
1. 2-Oxoglutarate + Enzyme N6-(lipoyl)lysine => [Dihydrolipoyllysine-residue succinyltransferase] S-succinyldihydrolipoyllysine. 2-Oxoglutarate + Thiamin diphosphate <=> 3-Carboxy-1-hydroxypropyl-ThPP + CO2 (R00621, EC 1.2.4.2). Catalysed by 2-oxoglutarate dehydrogenase E1 component: KFV11_05895. Then: 3-Carboxy-1-hydroxypropyl-ThPP + Enzyme N6-(lipoyl)lysine <=> [Dihydrolipoyllysine-residue succinyltransferase] S-succinyldihydrolipoyllysine + Thiamin diphosphate (R03316, EC 1.2.4.2). Catalysed by 2-oxoglutarate dehydrogenase E1 component: KFV11_05895. Alternatively: 2-Oxoglutarate + Enzyme N6-(lipoyl)lysine <=> [Dihydrolipoyllysine-residue succinyltransferase] S-succinyldihydrolipoyllysine + CO2 (R01700, EC 1.2.4.2). Catalysed by 2-oxoglutarate dehydrogenase E1 component: KFV11_05895.
2. [Dihydrolipoyllysine-residue succinyltransferase] S-succinyldihydrolipoyllysine => Succinyl-CoA + Enzyme N6-(dihydrolipoyl)lysine. Succinyl-CoA + Enzyme N6-(dihydrolipoyl)lysine <=> CoA + [Dihydrolipoyllysine-residue succinyltransferase] S-succinyldihydrolipoyllysine (R02570, EC 2.3.1.61). Catalysed by 2-oxoglutarate dehydrogenase E2 component (dihydrolipoamide succinyltransferase): odhB (KFV11_05890).
3. Enzyme N6-(dihydrolipoyl)lysine => Enzyme N6-(lipoyl)lysine. Enzyme N6-(dihydrolipoyl)lysine + NAD+ <=> Enzyme N6-(lipoyl)lysine + NADH + H+ (R07618, EC 1.8.1.4). Catalysed by dihydrolipoyl dehydrogenase: lpdA (KFV11_04005), lpdA (KFV11_06410).
Alternative to steps 1-2: 2-Oxoglutarate <=> Succinyl-CoA. 2 Reduced ferredoxin + Succinyl-CoA + CO2 + 2 H+ <=> 2 Oxidized ferredoxin + 2-Oxoglutarate + CoA (R01197, EC 1.2.7.11, 1.2.7.3). Catalysed by 2-oxoglutarate/2-oxoacid ferredoxin oxidoreductase subunit alpha: KFV11_05000; 2-oxoglutarate/2-oxoacid ferredoxin oxidoreductase subunit beta: KFV11_05005.
4. Succinyl-CoA <=> Succinate. ATP + Succinate + CoA <=> ADP + Orthophosphate + Succinyl-CoA (R00405, EC 6.2.1.5). Catalysed by succinyl-CoA synthetase alpha subunit: sucD (KFV11_04725); succinyl-CoA synthetase beta subunit: sucC (KFV11_04720).
5. Succinate <=> Fumarate. Quinone + Succinate <=> Hydroquinone + Fumarate (R02164, EC 1.3.5.1). Catalysed by succinate dehydrogenase flavoprotein subunit: sdhA (KFV11_07390); succinate dehydrogenase iron-sulfur subunit: sdhB (KFV11_07385).
6. Fumarate <=> (S)-Malate. (S)-Malate <=> Fumarate + H2O (R01082, EC 4.2.1.2). Catalysed by fumarate hydratase, class II: fumC (KFV11_08865).
7. (S)-Malate => Oxaloacetate. (S)-Malate + Quinone <=> Oxaloacetate + Hydroquinone (R00361, EC 1.1.5.4). Catalysed by malate dehydrogenase (quinone): KFV11_02360.

Formaldehyde assimilation, ribulose monophosphate pathway (module M00345, complete in this genome):
1. D-Ribulose 5-phosphate + Formaldehyde <=> D-arabino-Hex-3-ulose 6-phosphate (R05338, EC 4.1.2.43). Catalysed by 3-hexulose-6-phosphate synthase: hxlA (KFV11_01600).
2. D-arabino-Hex-3-ulose 6-phosphate <=> D-Fructose 6-phosphate (R05339, EC 5.3.1.27). Catalysed by 6-phospho-3-hexuloisomerase: hxlB (KFV11_01595).
3. D-Fructose 6-phosphate => D-Fructose 1,6-bisphosphate. Reaction R00756 (pfkA), as in step 3 of module M00001.
4. D-Fructose 1,6-bisphosphate <=> D-Glyceraldehyde 3-phosphate. Reaction R01068 (KFV11_10100), as in step 4 of module M00001.

Glycine cleavage system (module M00621, complete in this genome):
1. Glycine + Lipoylprotein <=> [Protein]-S8-aminomethyldihydrolipoyllysine + CO2 (R03425, EC 1.4.4.2). Catalysed by glycine cleavage system P protein (glycine dehydrogenase) subunit 1: gcvPA (KFV11_06530); glycine cleavage system P protein (glycine dehydrogenase) subunit 2: gcvPB (KFV11_06525).
2. [Protein]-S8-aminomethyldihydrolipoyllysine + Tetrahydrofolate <=> Dihydrolipoylprotein + 5,10-Methylenetetrahydrofolate + Ammonia (R04125, EC 2.1.2.10). Catalysed by glycine cleavage system T protein (aminomethyltransferase): gcvT (KFV11_06535).
3. Dihydrolipoylprotein => Lipoylprotein. Dihydrolipoylprotein + NAD+ <=> Lipoylprotein + NADH + H+ (R03815, EC 1.8.1.4). Catalysed by dihydrolipoyl dehydrogenase: lpdA.
4. From the substrate of step 2: Glycine + Tetrahydrofolate => Ammonia + 5,10-Methylenetetrahydrofolate. Glycine + Tetrahydrofolate + NAD+ <=> 5,10-Methylenetetrahydrofolate + Ammonia + CO2 + NADH + H+ (R01221, EC 1.4.1.27). Catalysed by glycine cleavage system P protein (glycine dehydrogenase) subunit 1: gcvPA; glycine cleavage system P protein (glycine dehydrogenase) subunit 2: gcvPB; dihydrolipoyl dehydrogenase: lpdA; glycine cleavage system T protein (aminomethyltransferase): gcvT; glycine cleavage system H protein: gcvH (KFV11_03150).

Citrate cycle, first carbon oxidation, oxaloacetate => 2-oxoglutarate (module M00010, complete in this genome):
1. Oxaloacetate + Acetyl-CoA <=> Citrate. Citrate + CoA <=> Acetyl-CoA + H2O + Oxaloacetate (R00351, EC 2.3.3.1). Catalysed by citrate synthase: KFV11_07675.
2. Citrate => Isocitrate. Citrate <=> cis-Aconitate + H2O (R01325, EC 4.2.1.3). Catalysed by aconitate hydratase: acnA (KFV11_05610). Then: Isocitrate <=> cis-Aconitate + H2O (R01900, EC 4.2.1.3). Catalysed by aconitate hydratase: acnA. Alternatively: Citrate <=> Isocitrate (R01324, EC 4.2.1.3). Catalysed by aconitate hydratase: acnA.
3. Isocitrate => 2-Oxoglutarate. Isocitrate + NADP+ <=> Oxalosuccinate + NADPH + H+ (R01899, EC 1.1.1.42). Catalysed by isocitrate dehydrogenase: icd (KFV11_07670). Then: Oxalosuccinate <=> 2-Oxoglutarate + CO2 (R00268, EC 1.1.1.42). Catalysed by isocitrate dehydrogenase: icd. Alternatively: Isocitrate + NADP+ <=> 2-Oxoglutarate + CO2 + NADPH + H+ (R00267, EC 1.1.1.42). Catalysed by isocitrate dehydrogenase: icd.

Cysteine biosynthesis, serine => cysteine (module M00021, complete in this genome):
1. L-Serine => O-Acetyl-L-serine. L-Serine + Acetyl-CoA <=> O-Acetyl-L-serine + CoA (R00586, EC 2.3.1.30). Catalysed by serine O-acetyltransferase: cysE (KFV11_10830).
2. O-Acetyl-L-serine + Hydrogen sulfide => L-Cysteine. O-Acetyl-L-serine + Hydrogen sulfide <=> L-Cysteine + Acetate (R00897, EC 2.5.1.47). Catalysed by cysteine synthase: cysK (KFV11_11025).

Phosphate acetyltransferase-acetate kinase pathway, acetyl-CoA => acetate (module M00579, complete in this genome):
1. Acetyl-CoA <=> Acetyl phosphate. Acetyl-CoA + Orthophosphate <=> CoA + Acetyl phosphate (R00230, EC 2.3.1.8). Catalysed by phosphate acetyltransferase: pta (KFV11_10555).
2. Acetyl phosphate <=> Acetate. ATP + Acetate <=> ADP + Acetyl phosphate (R00315, EC 2.7.2.1). Catalysed by acetate kinase: KFV11_07815.

Reductive pentose phosphate cycle (Calvin cycle) (module M00165, partly present):
1. CO2 + D-Ribulose 1,5-bisphosphate => 3-Phospho-D-glycerate. Reaction R00024.
2. 3-Phospho-D-glycerate <=> 3-Phospho-D-glyceroyl phosphate. Reaction R01512 (KFV11_03085), as in step 7 of module M00001.
3. 3-Phospho-D-glyceroyl phosphate <=> D-Glyceraldehyde 3-phosphate. Reaction R01061 (gap, KFV11_07640), as in step 6 of module M00001. Alternatively: Reaction R01063 (KFV11_07640), as in step 6 of module M00001.
4. D-Glyceraldehyde 3-phosphate <=> Glycerone phosphate. Reaction R01015 (tpiA), as in step 5 of module M00001.
5. D-Glyceraldehyde 3-phosphate + Glycerone phosphate <=> D-Fructose 1,6-bisphosphate. Reaction R01068 (KFV11_10100), as in step 4 of module M00001.
6. D-Fructose 1,6-bisphosphate => D-Fructose 6-phosphate. D-Fructose 1,6-bisphosphate + H2O <=> D-Fructose 6-phosphate + Orthophosphate (R00762, EC 3.1.3.11). Catalysed by fructose-1,6-bisphosphatase II: glpX (KFV11_10085).
7. D-Fructose 6-phosphate + D-Glyceraldehyde 3-phosphate <=> D-Erythrose 4-phosphate + D-Xylulose 5-phosphate. Reaction R01067 (tkt), as in step 8 of module M00004.
8. D-Erythrose 4-phosphate + Glycerone phosphate => Sedoheptulose 1,7-bisphosphate. Sedoheptulose 1,7-bisphosphate <=> Glycerone phosphate + D-Erythrose 4-phosphate (R01829, EC 4.1.2.13). Catalysed by fructose-bisphosphate aldolase, class II: KFV11_10100.
9. From the product of step 7: D-Erythrose 4-phosphate + D-Fructose 6-phosphate <=> Sedoheptulose 7-phosphate + D-Glyceraldehyde 3-phosphate. Reaction R08575 (KFV11_08275), as in step 7 of module M00004.
10. From the product of step 8: Sedoheptulose 1,7-bisphosphate => Sedoheptulose 7-phosphate. Reaction R01845.
11. Sedoheptulose 7-phosphate + D-Glyceraldehyde 3-phosphate <=> D-Ribose 5-phosphate + D-Xylulose 5-phosphate. Reaction R01641 (tkt), as in step 6 of module M00004.
12. D-Ribose 5-phosphate <=> D-Ribulose 5-phosphate. Reaction R01056 (rpiB), as in step 5 of module M00004.
13. From the product of step 11: D-Xylulose 5-phosphate <=> D-Ribulose 5-phosphate. Reaction R01529 (KFV11_04505), as in step 4 of module M00004.
14. D-Ribulose 5-phosphate => D-Ribulose 1,5-bisphosphate. Reaction R01523.

Further reactions:
Acetyl-CoA => Malonyl-CoA. ATP + Acetyl-CoA + HCO3- <=> ADP + Orthophosphate + Malonyl-CoA (R00742, EC 6.4.1.2). Catalysed by acetyl-CoA carboxylase, biotin carboxylase subunit: KFV11_05765, accC (KFV11_06490); acetyl-CoA carboxylase carboxyl transferase subunit alpha: KFV11_07695; acetyl-CoA carboxylase carboxyl transferase subunit beta: KFV11_07700; acetyl-CoA carboxylase biotin carboxyl carrier protein: KFV11_05760, accB (KFV11_06495).
Acetoacetyl-CoA <=> Acetyl-CoA. 2 Acetyl-CoA <=> CoA + Acetoacetyl-CoA (R00238, EC 2.3.1.9). Catalysed by acetyl-CoA C-acetyltransferase: KFV11_00845, KFV11_10135.
Acetyl-CoA <=> Pyruvate. 2 Reduced ferredoxin + Acetyl-CoA + CO2 + 2 H+ <=> 2 Oxidized ferredoxin + Pyruvate + CoA (R01196, EC 1.2.7.11). Catalysed by 2-oxoglutarate/2-oxoacid ferredoxin oxidoreductase subunit alpha: KFV11_05000; 2-oxoglutarate/2-oxoacid ferredoxin oxidoreductase subunit beta: KFV11_05005.
Pyruvate => Phosphoenolpyruvate. ATP + Pyruvate + Orthophosphate <=> AMP + Phosphoenolpyruvate + Diphosphate (R00206, EC 2.7.9.1). Catalysed by pyruvate, orthophosphate dikinase: ppdK (KFV11_01655).
Hydrogen peroxide => Oxygen. 2 Hydrogen peroxide <=> Oxygen + 2 H2O (R00009, EC 1.11.1.6). Catalysed by catalase: KFV11_00780, KFV11_05485.
Glycine => L-Serine. 5,10-Methylenetetrahydrofolate + Glycine + H2O <=> Tetrahydrofolate + L-Serine (R00945, EC 2.1.2.1). Catalysed by glycine hydroxymethyltransferase: KFV11_10035.
(S)-Malate <=> Pyruvate. (S)-Malate + NAD+ <=> Pyruvate + CO2 + NADH + H+ (R00214, EC 1.1.1.38). Catalysed by malate dehydrogenase (oxaloacetate-decarboxylating): KFV11_07710.
Acetate => Acetyl-CoA. ATP + Acetate + CoA <=> AMP + Diphosphate + Acetyl-CoA (R00235, EC 6.2.1.1). Catalysed by acetyl-CoA synthetase: acsA (KFV11_07950).
Formate + Tetrahydrofolate => 10-Formyltetrahydrofolate. Tetrahydrofolate + Formate + ATP <=> ADP + Orthophosphate + 10-Formyltetrahydrofolate (R00943, EC 6.3.4.3). Catalysed by formate--tetrahydrofolate ligase: KFV11_07945.
10-Formyltetrahydrofolate => 5,10-Methenyltetrahydrofolate. 5,10-Methenyltetrahydrofolate + H2O <=> 10-Formyltetrahydrofolate + H+ (R01655, EC 3.5.4.9). Catalysed by methylenetetrahydrofolate dehydrogenase (NADP+) / methenyltetrahydrofolate cyclohydrolase: folD (KFV11_03845).
5,10-Methenyltetrahydrofolate => 5,10-Methylenetetrahydrofolate. 5,10-Methylenetetrahydrofolate + NADP+ <=> 5,10-Methenyltetrahydrofolate + NADPH (R01220, EC 1.5.1.5). Catalysed by methylenetetrahydrofolate dehydrogenase (NADP+) / methenyltetrahydrofolate cyclohydrolase: folD.
Propanoyl-CoA => Propenoyl-CoA. Electron-transferring flavoprotein + Propanoyl-CoA <=> Reduced electron-transferring flavoprotein + Propenoyl-CoA (R04432, EC 1.3.8.1). Catalysed by butyryl-CoA dehydrogenase: KFV11_10125.
Oxaloacetate => Phosphoenolpyruvate. ATP + Oxaloacetate <=> ADP + Phosphoenolpyruvate + CO2 (R00341, EC 4.1.1.49). Catalysed by phosphoenolpyruvate carboxykinase (ATP): pckA (KFV11_08315).
D-Ribose 5-phosphate <=> 5-Phospho-alpha-D-ribose 1-diphosphate. ATP + D-Ribose 5-phosphate <=> AMP + 5-Phospho-alpha-D-ribose 1-diphosphate (R01049, EC 2.7.6.1). Catalysed by ribose-phosphate pyrophosphokinase: KFV11_11090.
(Z)-But-2-ene-1,2,3-tricarboxylate <=> (2S,3R)-3-Hydroxybutane-1,2,3-tricarboxylate. (2S,3R)-3-Hydroxybutane-1,2,3-tricarboxylate <=> (Z)-But-2-ene-1,2,3-tricarboxylate + H2O (R04425, EC 4.2.1.99). Catalysed by aconitate hydratase A / 2-methylisocitrate dehydratase: acnA.
Pyruvate => Acetyl-CoA. Pyruvate + CoA + NAD+ <=> Acetyl-CoA + CO2 + NADH + H+ (R00209, EC 1.2.1.104). Catalysed by pyruvate dehydrogenase E1 component subunit alpha: pdhA (KFV11_03990); pyruvate dehydrogenase E1 component subunit beta: KFV11_03995; dihydrolipoyl dehydrogenase: lpdA; pyruvate dehydrogenase E2 component (dihydrolipoyllysine-residue acetyltransferase): KFV11_04000.
Butanoyl-CoA => Crotonoyl-CoA. Butanoyl-CoA + FAD <=> FADH2 + Crotonoyl-CoA (R01175, EC 1.3.8.1). Catalysed by butyryl-CoA dehydrogenase: KFV11_10125.
2-Oxoglutarate => Succinyl-CoA. 2-Oxoglutarate + CoA + NAD+ <=> Succinyl-CoA + CO2 + NADH + H+ (R08549, EC 1.2.1.105). Catalysed by 2-oxoglutarate dehydrogenase E1 component: KFV11_05895; dihydrolipoyl dehydrogenase: lpdA; 2-oxoglutarate dehydrogenase E2 component (dihydrolipoamide succinyltransferase): odhB.
alpha-D-Glucose 6-phosphate <=> beta-D-Fructose 6-phosphate (R02740, EC 5.3.1.9). Catalysed by glucose-6-phosphate isomerase: KFV11_03445.
L-Serine => Ammonia + Pyruvate. L-Serine <=> Pyruvate + Ammonia (R00220, EC 4.3.1.17). Catalysed by L-serine dehydratase: sdaAB (KFV11_04530), sdaAA (KFV11_04535).
Formate => CO2. Formate + NAD+ <=> H+ + CO2 + NADH (R00519, EC 1.17.1.9). Catalysed by formate dehydrogenase major subunit: fdhF (KFV11_03295).
D-Gluconic acid => 6-Phospho-D-gluconate. ATP + D-Gluconic acid <=> ADP + 6-Phospho-D-gluconate (R01737, EC 2.7.1.12). Catalysed by gluconokinase: gntK (KFV11_02465).
Formaldehyde => Formate. S-(Hydroxymethyl)glutathione + NAD+ <=> S-Formylglutathione + NADH + H+ (R06983, EC 1.1.1.284). Catalysed by S-(hydroxymethyl)glutathione dehydrogenase / alcohol dehydrogenase: KFV11_00820.
Formamide => Formate + Ammonia. Formamide + H2O <=> Formate + Ammonia (R00524, EC 3.5.1.49). Catalysed by formamidase: KFV11_02090.
Links beta-D-Glucose and D-Glucono-1,5-lactone. beta-D-Glucose + NAD+ <=> D-Glucono-1,5-lactone + NADH + H+ (R01520, EC 1.1.1.47). Catalysed by glucose 1-dehydrogenase: KFV11_01120, KFV11_09270.
Links beta-D-Glucose and D-Glucono-1,5-lactone. beta-D-Glucose + NADP+ <=> D-Glucono-1,5-lactone + NADPH + H+ (R01521, EC 1.1.1.47). Catalysed by glucose 1-dehydrogenase: KFV11_01120, KFV11_09270.

Modules complete in this genome:
Cysteine biosynthesis, serine => cysteine (M00021)
Formaldehyde assimilation, ribulose monophosphate pathway (M00345)
Citrate cycle, first carbon oxidation, oxaloacetate => 2-oxoglutarate (M00010)
Citrate cycle, second carbon oxidation, 2-oxoglutarate => oxaloacetate (M00011)
Glycolysis, core module involving three-carbon compounds (M00002)
Pentose phosphate pathway (Pentose phosphate cycle) (M00004)
PRPP biosynthesis, ribose-5P => PRPP (M00005)
Pentose phosphate pathway, oxidative phase, glucose-6P => ribulose-5P (M00006)
Glycolysis (Embden-Meyerhof pathway), glucose => pyruvate (M00001)
Pentose phosphate pathway, non-oxidative phase, fructose-6P => ribose-5P (M00007)
Glycine cleavage system (M00621)
Phosphate acetyltransferase-acetate kinase pathway, acetyl-CoA => acetate (M00579)
Pyruvate oxidation, pyruvate => acetyl-CoA (M00307)
